Porphyrin metabolism - Klebsiella variicola At-22
KEGG pathway kva00860
Organism: Klebsiella variicola At-22 (Prokaryotes > Bacteria > Enterobacteria > Klebsiella)
The steps and any description are KEGG's general ones. This genome's genes are matched to them by orthology.
Class: Metabolism > Metabolism of cofactors and vitamins

## Heme biosynthesis, plants and bacteria, glutamate => heme (module M00121, complete in this genome)
1. L-Glutamate => L-Glutamyl-tRNA(Glu). tRNA(Glu) + L-Glutamate + ATP <=> L-Glutamyl-tRNA(Glu) + Diphosphate + AMP (R05578, EC 6.1.1.17). Catalysed by glutamyl-tRNA synthetase: Kvar_1302.
2. L-Glutamyl-tRNA(Glu) => (S)-4-Amino-5-oxopentanoate. L-Glutamyl-tRNA(Glu) + NADPH + H+ <=> (S)-4-Amino-5-oxopentanoate + tRNA(Glu) + NADP+ (R04109, EC 1.2.1.70). Catalysed by glutamyl-tRNA reductase: Kvar_1947.
3. (S)-4-Amino-5-oxopentanoate => 5-Aminolevulinate. 5-Aminolevulinate <=> (S)-4-Amino-5-oxopentanoate (R02272, EC 5.4.3.8). Catalysed by glutamate-1-semialdehyde 2,1-aminomutase: Kvar_4212.
4. 5-Aminolevulinate => Porphobilinogen. 2 5-Aminolevulinate <=> Porphobilinogen + 2 H2O (R00036, EC 4.2.1.24). Catalysed by porphobilinogen synthase: Kvar_4065.
5. Porphobilinogen => Hydroxymethylbilane. 4 Porphobilinogen + H2O <=> Hydroxymethylbilane + 4 Ammonia (R00084, EC 2.5.1.61). Catalysed by hydroxymethylbilane synthase: Kvar_4928.
6. Hydroxymethylbilane => Uroporphyrinogen III. Hydroxymethylbilane <=> Uroporphyrinogen III + H2O (R03165, EC 4.2.1.75). Catalysed by uroporphyrinogen-III synthase: Kvar_4929.
7. Uroporphyrinogen III => Coproporphyrinogen III. Uroporphyrinogen III <=> Coproporphyrinogen III + 4 CO2 (R03197, EC 4.1.1.37). Catalysed by uroporphyrinogen decarboxylase: Kvar_4863.
8. Coproporphyrinogen III => Protoporphyrinogen IX. Coproporphyrinogen III + Oxygen <=> Protoporphyrinogen IX + 2 CO2 + 2 H2O (R03220, EC 1.3.3.3). Catalysed by coproporphyrinogen III oxidase: Kvar_1276. Alternatively: Coproporphyrinogen III + 2 S-Adenosyl-L-methionine <=> Protoporphyrinogen IX + 2 CO2 + 2 L-Methionine + 2 5'-Deoxyadenosine (R06895, EC 1.3.98.3). Catalysed by oxygen-independent coproporphyrinogen III oxidase: Kvar_5049.
9. Protoporphyrinogen IX => Protoporphyrin. Protoporphyrinogen IX + 3 Quinone <=> Protoporphyrin + 3 Hydroquinone (R09489, EC 1.3.5.3). Catalysed by menaquinone-dependent protoporphyrinogen oxidase: Kvar_4888.
10. Protoporphyrin => Heme. Protoporphyrin + Fe2+ <=> Heme + 2 H+ (R00310, EC 4.98.1.1). Catalysed by protoporphyrin/coproporphyrin ferrochelatase: Kvar_3924.

## Cobalamin biosynthesis, cobyrinate a,c-diamide => cobalamin (module M00122, complete in this genome)
1. Cob(II)yrinate a,c diamide => Adenosyl cobyrinate a,c diamide. 2 ATP + 2 Cob(II)yrinate a,c diamide + [Reduced NADPH---hemoprotein reductase] <=> 2 Triphosphate + 2 Adenosyl cobyrinate a,c diamide + [Oxidized NADPH---hemoprotein reductase] (R12184, EC 2.5.1.17). Catalysed by cob(I)alamin adenosyltransferase: Kvar_3048.
2. Adenosyl cobyrinate a,c diamide => Adenosyl cobyrinate hexaamide. Adenosyl cobyrinate a,c diamide + 4 L-Glutamine + 4 ATP + 4 H2O <=> Adenosyl cobyrinate hexaamide + 4 L-Glutamate + 4 Orthophosphate + 4 ADP (R05225, EC 6.3.5.10). Catalysed by adenosylcobyric acid synthase: Kvar_0886.
3. Adenosyl cobyrinate hexaamide => Adenosyl cobinamide. ATP + Adenosyl cobyrinate hexaamide + (R)-1-Aminopropan-2-ol <=> ADP + Orthophosphate + Adenosyl cobinamide (R07302, EC 6.3.1.10). Catalysed by adenosylcobinamide-phosphate synthase: Kvar_0871.
4. Adenosyl cobinamide => Adenosyl cobinamide phosphate. Adenosyl cobinamide + ATP <=> Adenosyl cobinamide phosphate + ADP (R05221, EC 2.7.1.156). Catalysed by adenosylcobinamide kinase / adenosylcobinamide-phosphate guanylyltransferase: Kvar_0887. Alternatively: Adenosyl cobinamide + GTP <=> Adenosyl cobinamide phosphate + GDP (R06558, EC 2.7.1.156). Catalysed by adenosylcobinamide kinase / adenosylcobinamide-phosphate guanylyltransferase: Kvar_0887.
Alternative to steps 3-4: Adenosyl cobyrinate hexaamide => Adenosyl cobinamide phosphate. Adenosyl cobyrinate hexaamide + D-1-Aminopropan-2-ol O-phosphate + ATP <=> Adenosyl cobinamide phosphate + ADP + Orthophosphate (R06529, EC 6.3.1.10). Catalysed by adenosylcobinamide-phosphate synthase: Kvar_0871.
5. Adenosyl cobinamide phosphate => Adenosine-GDP-cobinamide. Adenosyl cobinamide phosphate + GTP <=> Adenosine-GDP-cobinamide + Diphosphate (R05222, EC 2.7.7.62). Catalysed by adenosylcobinamide kinase / adenosylcobinamide-phosphate guanylyltransferase: Kvar_0887.
6. New starting compound: Dimethylbenzimidazole => N1-(5-Phospho-alpha-D-ribosyl)-5,6-dimethylbenzimidazole. Nicotinate D-ribonucleotide + Dimethylbenzimidazole <=> Nicotinate + N1-(5-Phospho-alpha-D-ribosyl)-5,6-dimethylbenzimidazole + H+ (R04148, EC 2.4.2.21). Catalysed by nicotinate-nucleotide--dimethylbenzimidazole phosphoribosyltransferase: Kvar_0888, Kvar_1615.
7. N1-(5-Phospho-alpha-D-ribosyl)-5,6-dimethylbenzimidazole => alpha-Ribazole. N1-(5-Phospho-alpha-D-ribosyl)-5,6-dimethylbenzimidazole + H2O <=> alpha-Ribazole + Orthophosphate (R04594, EC 3.1.3.73). Catalysed by alpha-ribazole phosphatase: Kvar_3696.
8. Adenosine-GDP-cobinamide + alpha-Ribazole => Cobamide coenzyme. Cobamide coenzyme + GMP <=> Adenosine-GDP-cobinamide + alpha-Ribazole (R05223, EC 2.7.8.26). Catalysed by adenosylcobinamide-GDP ribazoletransferase: Kvar_1614.

## Siroheme biosynthesis, glutamyl-tRNA => siroheme (module M00846, complete in this genome)
1. L-Glutamyl-tRNA(Glu) => (S)-4-Amino-5-oxopentanoate. Reaction R04109 (Kvar_1947), as in step 2 of module M00121.
2. (S)-4-Amino-5-oxopentanoate => 5-Aminolevulinate. Reaction R02272 (Kvar_4212), as in step 3 of module M00121.
3. 5-Aminolevulinate => Porphobilinogen. Reaction R00036 (Kvar_4065), as in step 4 of module M00121.
4. Porphobilinogen => Hydroxymethylbilane. Reaction R00084 (Kvar_4928), as in step 5 of module M00121.
5. Hydroxymethylbilane => Uroporphyrinogen III. Reaction R03165 (Kvar_4929), as in step 6 of module M00121.
6. Uroporphyrinogen III => Precorrin 2. 2 S-Adenosyl-L-methionine + Uroporphyrinogen III <=> 2 S-Adenosyl-L-homocysteine + Precorrin 2 (R03194, EC 2.1.1.107). Catalysed by uroporphyrin-III C-methyltransferase / precorrin-2 dehydrogenase / sirohydrochlorin ferrochelatase: Kvar_0347, Kvar_0950; uroporphyrin-III C-methyltransferase: Kvar_4930.
7. Precorrin 2 => Sirohydrochlorin. Precorrin 2 + NAD+ <=> Sirohydrochlorin + NADH + H+ (R03947, EC 1.3.1.76). Catalysed by uroporphyrin-III C-methyltransferase / precorrin-2 dehydrogenase / sirohydrochlorin ferrochelatase: Kvar_0347, Kvar_0950.
8. Sirohydrochlorin => Siroheme. Siroheme + 2 H+ <=> Fe2+ + Sirohydrochlorin (R02864, EC 4.99.1.4). Catalysed by uroporphyrin-III C-methyltransferase / precorrin-2 dehydrogenase / sirohydrochlorin ferrochelatase: Kvar_0347, Kvar_0950.

## Cobalamin biosynthesis, anaerobic, uroporphyrinogen III => sirohydrochlorin => cobyrinate a,c-diamide (module M00924, partly present)
1. Uroporphyrinogen III => Precorrin 2. Reaction R03194 (Kvar_0347, Kvar_0950, Kvar_4930), as in step 6 of module M00846.
2. Precorrin 2 => Sirohydrochlorin. Reaction R03947 (Kvar_0347, Kvar_0950), as in step 7 of module M00846.
3. Sirohydrochlorin => Cobalt-sirohydrochlorin. Sirohydrochlorin + Cobalt ion <=> Cobalt-sirohydrochlorin + 2 H+ (R05807, EC 4.99.1.3). Catalysed by sirohydrochlorin cobaltochelatase: Kvar_0880.
4. Cobalt-sirohydrochlorin => Cobalt-factor III. Cobalt-sirohydrochlorin + S-Adenosyl-L-methionine <=> Cobalt-factor III + S-Adenosyl-L-homocysteine (R05808, EC 2.1.1.151). Catalysed by precorrin-2/cobalt-factor-2 C20-methyltransferase: Kvar_0881.
5. Cobalt-factor III => Cobalt-precorrin 4. S-Adenosyl-L-methionine + Cobalt-factor III + Reduced acceptor <=> S-Adenosyl-L-homocysteine + Cobalt-precorrin 4 + Acceptor (R11580, EC 2.1.1.272). Catalysed by precorrin-3B C17-methyltransferase / cobalt-factor III methyltransferase: Kvar_0878.
6. Cobalt-precorrin 4 => Cobalt-precorrin 5A. Cobalt-precorrin 4 + S-Adenosyl-L-methionine <=> Cobalt-precorrin 5A + S-Adenosyl-L-homocysteine (R05810, EC 2.1.1.271). Catalysed by precorrin-4/cobalt-precorrin-4 C11-methyltransferase: Kvar_0876.
7. Cobalt-precorrin 5A => Cobalt-precorrin 5B. Cobalt-precorrin 5A + H2O <=> Cobalt-precorrin 5B + Acetaldehyde (R07772, EC 3.7.1.12). Catalysed by cobalt-precorrin 5A hydrolase: Kvar_0877.
8. Cobalt-precorrin 5B => Cobalt-precorrin 6. Cobalt-precorrin 5B + S-Adenosyl-L-methionine <=> Cobalt-precorrin 6 + S-Adenosyl-L-homocysteine (R07773, EC 2.1.1.195). Catalysed by cobalt-precorrin-5B (C1)-methyltransferase: Kvar_0873.
9. Cobalt-precorrin 6 => Cobalt-dihydro-precorrin 6. Cobalt-precorrin 6 + NADH + H+ <=> Cobalt-dihydro-precorrin 6 + NAD+ (R05812, EC 1.3.1.106). Catalysed by precorrin-6A/cobalt-precorrin-6A reductase: Kvar_0879.
10. Cobalt-dihydro-precorrin 6 => Cobalt-precorrin 7. Cobalt-dihydro-precorrin 6 + S-Adenosyl-L-methionine <=> Cobalt-precorrin 7 + S-Adenosyl-L-homocysteine + CO2 (R07774, EC 2.1.1.196). Catalysed by cobalt-precorrin-6B (C15)-methyltransferase: Kvar_0875.
11. Cobalt-precorrin 7 => Cobalt-precorrin 8. Cobalt-precorrin 7 + S-Adenosyl-L-methionine <=> Cobalt-precorrin 8 + S-Adenosyl-L-homocysteine (R07775, EC 2.1.1.289). Catalysed by cobalt-precorrin-7 (C5)-methyltransferase: Kvar_0874.
12. Cobalt-precorrin 8 <=> Cobyrinate (R05814, EC 5.4.99.60). Catalysed by precorrin-8X/cobalt-precorrin-8 methylmutase: Kvar_0872.
13. Cobyrinate => Cob(II)yrinate a,c diamide. Cobyrinate + 2 L-Glutamine + 2 ATP + 2 H2O <=> Cob(II)yrinate a,c diamide + 2 L-Glutamate + 2 ADP + 2 Orthophosphate (R05815, EC 6.3.5.11). Catalysed by cobyrinic acid a,c-diamide synthase: Kvar_0870.

## Cobalamin biosynthesis, aerobic, uroporphyrinogen III => precorrin 2 => cobyrinate a,c-diamide (module M00925, partly present)
1. Uroporphyrinogen III => Precorrin 2. Reaction R03194 (Kvar_0347, Kvar_0950, Kvar_4930), as in step 6 of module M00846.
2. Precorrin 2 => Precorrin 3A. S-Adenosyl-L-methionine + Precorrin 2 <=> S-Adenosyl-L-homocysteine + Precorrin 3A + H+ (R03948, EC 2.1.1.130). Catalysed by precorrin-2/cobalt-factor-2 C20-methyltransferase: Kvar_0881.
3. Precorrin 3A => Precorrin 3B. Reaction R05217. No gene is listed for this step.
4. Precorrin 3B => Precorrin 4. S-Adenosyl-L-methionine + Precorrin 3B <=> S-Adenosyl-L-homocysteine + Precorrin 4 (R05180, EC 2.1.1.131). Catalysed by precorrin-3B C17-methyltransferase / cobalt-factor III methyltransferase: Kvar_0878.
5. Precorrin 4 => Precorrin 5. S-Adenosyl-L-methionine + Precorrin 4 <=> S-Adenosyl-L-homocysteine + Precorrin 5 (R05181, EC 2.1.1.133). Catalysed by precorrin-4/cobalt-precorrin-4 C11-methyltransferase: Kvar_0876.
6. Precorrin 5 => Precorrin 6X. Reaction R05219. No gene is listed for this step.
7. Precorrin 6X => Precorrin 6Y. Precorrin 6Y + NADP+ <=> Precorrin 6X + NADPH + H+ (R05150, EC 1.3.1.54). Catalysed by precorrin-6A/cobalt-precorrin-6A reductase: Kvar_0879.
8. Precorrin 6Y => Precorrin 8X. Reaction R05149. No gene is listed for this step.
9. Precorrin 8X <=> Hydrogenobyrinate (R05177, EC 5.4.99.61). Catalysed by precorrin-8X/cobalt-precorrin-8 methylmutase: Kvar_0872.
10. Hydrogenobyrinate => Hydrogenobyrinate a,c diamide. Hydrogenobyrinate + 2 L-Glutamine + 2 ATP + 2 H2O <=> Hydrogenobyrinate a,c diamide + 2 Orthophosphate + 2 L-Glutamate + 2 ADP (R05224, EC 6.3.5.9). Catalysed by cobyrinic acid a,c-diamide synthase: Kvar_0870.
11. Hydrogenobyrinate a,c diamide => Cob(II)yrinate a,c diamide. Reaction R05227. No gene is listed for this step.

## Further reactions
Coproporphyrin III => Fe-coproporphyrin III. Fe-coproporphyrin III + 2 H+ <=> Coproporphyrin III + Fe2+ (R11329, EC 4.99.1.9). Catalysed by protoporphyrin/coproporphyrin ferrochelatase: Kvar_3924.
Cob(I)yrinate a,c diamide => Adenosyl cobyrinate a,c diamide. Cob(I)yrinate a,c diamide + ATP <=> Adenosyl cobyrinate a,c diamide + Triphosphate (R05220, EC 2.5.1.17). Catalysed by cob(I)alamin adenosyltransferase: Kvar_3048.
Uroporphyrinogen I => Coproporphyrinogen I. Uroporphyrinogen I <=> Coproporphyrinogen I + 4 CO2 (R04972, EC 4.1.1.37). Catalysed by uroporphyrinogen decarboxylase: Kvar_4863.
Fe2+ => Fe3+. Oxygen + 4 Fe2+ + 4 H+ <=> 4 Fe3+ + 2 H2O (R00078, EC 1.16.3.1). Catalysed by bacterioferritin: Kvar_0380.
Heme => Heme O. Heme + H2O + trans,trans-Farnesyl diphosphate <=> Heme O + Diphosphate (R07411, EC 2.5.1.141). Catalysed by heme o synthase: Kvar_3991.
Cob(I)alamin => Cobamide coenzyme. ATP + Cob(I)alamin <=> Triphosphate + Cobamide coenzyme (R01492, EC 2.5.1.154, 2.5.1.17). Catalysed by ethanolamine utilization cobalamin adenosyltransferase: Kvar_1262; cob(I)alamin adenosyltransferase: Kvar_3048.
L-Threonine => L-Threonine O-3-phosphate. L-Threonine + ATP <=> L-Threonine O-3-phosphate + ADP (R06531, EC 2.7.1.177). Catalysed by L-threonine kinase: Kvar_0847.
L-Threonine O-3-phosphate => D-1-Aminopropan-2-ol O-phosphate. L-Threonine O-3-phosphate <=> D-1-Aminopropan-2-ol O-phosphate + CO2 (R06530, EC 4.1.1.81). Catalysed by threonine-phosphate decarboxylase: Kvar_0846.
Cobinamide => Adenosyl cobinamide. ATP + Cobinamide <=> Triphosphate + Adenosyl cobinamide (R07268, EC 2.5.1.17). Catalysed by cob(I)alamin adenosyltransferase: Kvar_3048.

## Modules complete in this genome
Heme biosynthesis, plants and bacteria, glutamate => heme (M00121)
Cobalamin biosynthesis, cobyrinate a,c-diamide => cobalamin (M00122)
Siroheme biosynthesis, glutamyl-tRNA => siroheme (M00846)
